# Biosynthesis of cofactors - Methanoculleus chikugoensis
KEGG pathway mchk01240
Organism: Methanoculleus chikugoensis (Prokaryotes > Archaea > Methanobacteriota > Methanoculleus)
Genes are placed on KEGG's reference pathway by orthology. The organism may not use every step.
Only part of this genome's gene assignments is listed here.
Class: Pathway map

2-Oxocarboxylic acid chain extension, 2-oxoglutarate => 2-oxoadipate => 2-oxopimelate => 2-oxosuberate (module M00608, complete in this genome)
Step 1: 2-Oxoglutarate + Acetyl-CoA => (R)-2-Hydroxybutane-1,2,4-tricarboxylate. Acetyl-CoA + H2O + 2-Oxoglutarate <=> (R)-2-Hydroxybutane-1,2,4-tricarboxylate + CoA (R00271, EC 2.3.3.14). Catalysed by methanogen homocitrate synthase: aksA (MchiMG62_07630).
Step 2: (R)-2-Hydroxybutane-1,2,4-tricarboxylate => (Z)-But-1-ene-1,2,4-tricarboxylate. (R)-2-Hydroxybutane-1,2,4-tricarboxylate <=> (Z)-But-1-ene-1,2,4-tricarboxylate + H2O (R03444, EC 4.2.1.114). Catalysed by methanogen homoaconitase large subunit: MchiMG62_07640; methanogen homoaconitase small subunit: MchiMG62_07650.
Step 3: (Z)-But-1-ene-1,2,4-tricarboxylate => Homoisocitrate. Homoisocitrate <=> (Z)-But-1-ene-1,2,4-tricarboxylate + H2O (R04371, EC 4.2.1.114). Catalysed by methanogen homoaconitase large subunit: MchiMG62_07640; methanogen homoaconitase small subunit: MchiMG62_07650.
Alternative to steps 2-3: (R)-2-Hydroxybutane-1,2,4-tricarboxylate <=> Homoisocitrate (R09720, EC 4.2.1.114). Catalysed by methanogen homoaconitase large subunit: MchiMG62_07640; methanogen homoaconitase small subunit: MchiMG62_07650.
Step 4: Homoisocitrate => 2-Oxoadipate. Homoisocitrate + NAD+ <=> 2-Oxoadipate + CO2 + NADH + H+ (R01934, EC 1.1.1.87). Catalysed by methanogen homoisocitrate dehydrogenase: MchiMG62_07670.
Step 5: 2-Oxoadipate + Acetyl-CoA => (R)-(Homo)2-citrate. 2-Oxoadipate + Acetyl-CoA + H2O <=> (R)-(Homo)2-citrate + CoA (R08331, EC 2.3.3.-). Catalysed by methanogen homocitrate synthase: aksA.
Step 6: (R)-(Homo)2-citrate => cis-(Homo)2-aconitate. (R)-(Homo)2-citrate <=> cis-(Homo)2-aconitate + H2O (R10392, EC 4.2.1.114). Catalysed by methanogen homoaconitase large subunit: MchiMG62_07640; methanogen homoaconitase small subunit: MchiMG62_07650.
Step 7: cis-(Homo)2-aconitate => (-)-threo-Iso(homo)2-citrate. cis-(Homo)2-aconitate + H2O <=> (-)-threo-Iso(homo)2-citrate (R10393, EC 4.2.1.114). Catalysed by methanogen homoaconitase large subunit: MchiMG62_07640; methanogen homoaconitase small subunit: MchiMG62_07650.
Alternative to steps 6-7: (R)-(Homo)2-citrate <=> (-)-threo-Iso(homo)2-citrate (R10391, EC 4.2.1.114). Catalysed by methanogen homoaconitase large subunit: MchiMG62_07640; methanogen homoaconitase small subunit: MchiMG62_07650.
Step 8: (-)-threo-Iso(homo)2-citrate => 2-Oxopimelate. (-)-threo-Iso(homo)2-citrate + NAD+ <=> 2-Oxopimelate + CO2 + NADH + H+ (R08214, EC 1.1.1.-). Catalysed by methanogen homoisocitrate dehydrogenase: MchiMG62_07670.
Step 9: 2-Oxopimelate + Acetyl-CoA => (R)-(Homo)3-citrate. 2-Oxopimelate + Acetyl-CoA + H2O <=> (R)-(Homo)3-citrate + CoA (R08332, EC 2.3.3.-). Catalysed by methanogen homocitrate synthase: aksA.
Step 10: (R)-(Homo)3-citrate => cis-(Homo)3-aconitate. (R)-(Homo)3-citrate <=> cis-(Homo)3-aconitate + H2O (R10395, EC 4.2.1.114). Catalysed by methanogen homoaconitase large subunit: MchiMG62_07640; methanogen homoaconitase small subunit: MchiMG62_07650.
Step 11: cis-(Homo)3-aconitate => (-)-threo-Iso(homo)3-citrate. cis-(Homo)3-aconitate + H2O <=> (-)-threo-Iso(homo)3-citrate (R10396, EC 4.2.1.114). Catalysed by methanogen homoaconitase large subunit: MchiMG62_07640; methanogen homoaconitase small subunit: MchiMG62_07650.
Alternative to steps 10-11: (R)-(Homo)3-citrate <=> (-)-threo-Iso(homo)3-citrate (R10394, EC 4.2.1.114). Catalysed by methanogen homoaconitase large subunit: MchiMG62_07640; methanogen homoaconitase small subunit: MchiMG62_07650.
Step 12: (-)-threo-Iso(homo)3-citrate => 2-Oxosuberate. (-)-threo-Iso(homo)3-citrate + NAD+ <=> 2-Oxosuberate + CO2 + NADH + H+ (R08215, EC 1.1.1.-). Catalysed by methanogen homoisocitrate dehydrogenase: MchiMG62_07670.

F420 biosynthesis, archaea (module M00378, complete in this genome)
Step 1: 5-Amino-6-(1-D-ribitylamino)uracil => 5-Amino-5-(4-hydroxybenzyl)-6-(D-ribitylimino)-5,6-dihydrouracil. 5-Amino-6-(1-D-ribitylamino)uracil + L-Tyrosine + S-Adenosyl-L-methionine <=> 5-Amino-5-(4-hydroxybenzyl)-6-(D-ribitylimino)-5,6-dihydrouracil + Iminoglycine + L-Methionine + 5'-Deoxyadenosine (R12161, EC 2.5.1.147). Catalysed by 5-amino-6-(D-ribitylamino)uracil---L-tyrosine 4-hydroxyphenyl transferase: MchiMG62_02390.
Step 2: 5-Amino-5-(4-hydroxybenzyl)-6-(D-ribitylimino)-5,6-dihydrouracil => 7,8-Didemethyl-8-hydroxy-5-deazariboflavin. 5-Amino-5-(4-hydroxybenzyl)-6-(D-ribitylimino)-5,6-dihydrouracil + S-Adenosyl-L-methionine <=> 7,8-Didemethyl-8-hydroxy-5-deazariboflavin + Ammonia + L-Methionine + 5'-Deoxyadenosine (R12162, EC 4.3.1.32). Catalysed by 7,8-didemethyl-8-hydroxy-5-deazariboflavin synthase: MchiMG62_21410.
Step 3: New starting compound: (2S)-2-Phospholactate => (2S)-Lactyl-2-diphospho-5'-guanosine. (2S)-2-Phospholactate + GTP <=> (2S)-Lactyl-2-diphospho-5'-guanosine + Diphosphate (R09397, EC 2.7.7.68). Catalysed by 2-phospho-L-lactate/phosphoenolpyruvate guanylyltransferase: cofC (MchiMG62_21400).
Step 4: (2S)-Lactyl-2-diphospho-5'-guanosine + 7,8-Didemethyl-8-hydroxy-5-deazariboflavin => Coenzyme F420-0. 7,8-Didemethyl-8-hydroxy-5-deazariboflavin + (2S)-Lactyl-2-diphospho-5'-guanosine <=> Coenzyme F420-0 + GMP (R09398, EC 2.7.8.28). Catalysed by LPPG:FO 2-phospho-L-lactate transferase: MchiMG62_24560, MchiMG62_24570.
Step 5: Coenzyme F420-0 => Coenzyme F420-1. Coenzyme F420-0 + GTP + L-Glutamate <=> Coenzyme F420-1 + GDP + Orthophosphate (R09399, EC 6.3.2.31). Catalysed by coenzyme F420-0:L-glutamate ligase / coenzyme F420-1:gamma-L-glutamate ligase: MchiMG62_13570.
Step 6: Coenzyme F420-1 => Coenzyme F420. Coenzyme F420-1 + GTP + L-Glutamate <=> Coenzyme F420 + GDP + Orthophosphate (R09400, EC 6.3.2.34). Catalysed by coenzyme F420-0:L-glutamate ligase / coenzyme F420-1:gamma-L-glutamate ligase: MchiMG62_13570.

Pyrimidine ribonucleotide biosynthesis, UMP => UDP/UTP,CDP/CTP (module M00052, complete in this genome)
Step 1: UMP <=> UDP. ATP + UMP <=> ADP + UDP (R00158, EC 2.7.4.22). Catalysed by uridylate kinase: MchiMG62_11600.
Step 2: UDP <=> UTP. ATP + UDP <=> ADP + UTP (R00156, EC 2.7.4.6). Catalysed by nucleoside-diphosphate kinase: MchiMG62_08410.
Step 3: UTP => CTP. ATP + UTP + Ammonia <=> ADP + Orthophosphate + CTP (R00571, EC 6.3.4.2). Catalysed by CTP synthase: pyrG (MchiMG62_21980). Alternatively: ATP + UTP + L-Glutamine + H2O <=> ADP + Orthophosphate + CTP + L-Glutamate (R00573, EC 6.3.4.2). Catalysed by CTP synthase: pyrG.
Step 4: CTP <=> CDP. ATP + CDP <=> ADP + CTP (R00570, EC 2.7.4.6). Catalysed by nucleoside-diphosphate kinase: MchiMG62_08410.

Molybdenum cofactor biosynthesis, GTP => molybdenum cofactor (module M00880, complete in this genome)
Step 1: GTP => (8S)-3',8-Cyclo-7,8-dihydroguanosine 5'-triphosphate. GTP + S-Adenosyl-L-methionine + Reduced acceptor <=> (8S)-3',8-Cyclo-7,8-dihydroguanosine 5'-triphosphate + 5'-Deoxyadenosine + L-Methionine + Acceptor (R09394, EC 4.1.99.22). Catalysed by GTP 3',8-cyclase: MchiMG62_16540.
Step 2: (8S)-3',8-Cyclo-7,8-dihydroguanosine 5'-triphosphate => Precursor Z. (8S)-3',8-Cyclo-7,8-dihydroguanosine 5'-triphosphate + H2O <=> Precursor Z + Diphosphate (R11372, EC 4.6.1.17). Catalysed by cyclic pyranopterin monophosphate synthase: MchiMG62_18640.
Step 3: Precursor Z => Molybdopterin. Precursor Z + 2 Thiocarboxy-[sulfur-carrier protein] <=> Molybdopterin + 2 Sulfur-carrier protein (R09395, EC 2.8.1.12). Catalysed by molybdopterin synthase catalytic subunit: MchiMG62_08780, MchiMG62_15180.
Step 4: Molybdopterin => Adenylated molybdopterin. ATP + Molybdopterin <=> Diphosphate + Adenylated molybdopterin (R09726, EC 2.7.7.75). Catalysed by molybdopterin adenylyltransferase: MchiMG62_02120.
Step 5: Adenylated molybdopterin => Molybdoenzyme molybdenum cofactor. Adenylated molybdopterin + Molybdate <=> Molybdoenzyme molybdenum cofactor + AMP + H2O (R09735, EC 2.10.1.1). Catalysed by molybdopterin molybdotransferase: MchiMG62_04950, moeA2_1 (MchiMG62_05330), MchiMG62_05340, moeA2_2 (MchiMG62_11730).

Thiamine biosynthesis, archaea, AIR (+ NAD+) => TMP/TPP (module M00896, complete in this genome)
Step 1: Glycine + NAD+ => ADP-5-ethyl-4-methylthiazole-2-carboxylate. NAD+ + Glycine + Hydrogen sulfide <=> Nicotinamide + ADP-5-ethyl-4-methylthiazole-2-carboxylate + 3 H2O (R12026, EC 2.4.2.59). Catalysed by sulfide-dependent adenosine diphosphate thiazole synthase: MchiMG62_25690.
Step 2: ADP-5-ethyl-4-methylthiazole-2-carboxylate => 2-(2-Carboxy-4-methylthiazol-5-yl)ethyl phosphate. Reaction R10711.
Step 3: New starting compound: Aminoimidazole ribotide => 4-Amino-2-methyl-5-(phosphooxymethyl)pyrimidine. Aminoimidazole ribotide + S-Adenosyl-L-methionine <=> 4-Amino-2-methyl-5-(phosphooxymethyl)pyrimidine + 5'-Deoxyadenosine + L-Methionine + Formate + CO (R03472, EC 4.1.99.17). Catalysed by phosphomethylpyrimidine synthase: MchiMG62_02440, MchiMG62_17250.
Step 4: 4-Amino-2-methyl-5-(phosphooxymethyl)pyrimidine => 4-Amino-5-hydroxymethyl-2-methylpyrimidine diphosphate. ATP + 4-Amino-2-methyl-5-(phosphooxymethyl)pyrimidine <=> ADP + 4-Amino-5-hydroxymethyl-2-methylpyrimidine diphosphate (R04509, EC 2.7.4.7). Catalysed by hydroxymethylpyrimidine/phosphomethylpyrimidine kinase: MchiMG62_14220.
Step 5: 4-Amino-5-hydroxymethyl-2-methylpyrimidine diphosphate + 2-(2-Carboxy-4-methylthiazol-5-yl)ethyl phosphate => Thiamin monophosphate. 4-Amino-5-hydroxymethyl-2-methylpyrimidine diphosphate + 2-(2-Carboxy-4-methylthiazol-5-yl)ethyl phosphate <=> Thiamin monophosphate + Diphosphate + CO2 (R10712, EC 2.5.1.3). Catalysed by thiamine-phosphate pyrophosphorylase: thiE (MchiMG62_03880).
Step 6: Thiamin monophosphate => Thiamin diphosphate. ATP + Thiamin monophosphate <=> ADP + Thiamin diphosphate (R00617, EC 2.7.4.16). Catalysed by thiamine-monophosphate kinase: thiL (MchiMG62_06050).

Adenine ribonucleotide biosynthesis, IMP => ADP,ATP (module M00049, complete in this genome)
Step 1: IMP => N6-(1,2-Dicarboxyethyl)-AMP. GTP + IMP + L-Aspartate <=> GDP + Orthophosphate + N6-(1,2-Dicarboxyethyl)-AMP (R01135, EC 6.3.4.4). Catalysed by adenylosuccinate synthase: MchiMG62_02160.
Step 2: N6-(1,2-Dicarboxyethyl)-AMP => AMP. N6-(1,2-Dicarboxyethyl)-AMP <=> Fumarate + AMP (R01083, EC 4.3.2.2). Catalysed by adenylosuccinate lyase: MchiMG62_09050.
Step 3: AMP => ADP. ATP + AMP <=> 2 ADP (R00127, EC 2.7.4.3). Catalysed by adenylate kinase: MchiMG62_07140; adenylate kinase: MchiMG62_22020.
Step 4: ADP => ATP. ATP + NDP <=> ADP + Nucleoside triphosphate (R00331, EC 2.7.4.6). Catalysed by nucleoside-diphosphate kinase: MchiMG62_08410.

Heme biosynthesis, archaea, siroheme => heme (module M00847, complete in this genome)
Step 1: Siroheme => 12,18-Didecarboxysiroheme. Siroheme <=> 12,18-Didecarboxysiroheme + 2 CO2 (R12000, EC 4.1.1.111). Catalysed by siroheme decarboxylase: MchiMG62_13790, MchiMG62_13800.
Step 2: 12,18-Didecarboxysiroheme => Fe-coproporphyrin III. Reaction R12001.
Step 3: Fe-coproporphyrin III => Heme. Fe-coproporphyrin III + 2 S-Adenosyl-L-methionine <=> Heme + 2 CO2 + 2 5'-Deoxyadenosine + 2 L-Methionine (R12002, EC 1.3.98.6). Catalysed by AdoMet-dependent heme synthase: MchiMG62_13780.

Cobalamin biosynthesis, anaerobic, uroporphyrinogen III => sirohydrochlorin => cobyrinate a,c-diamide (module M00924, partly present)
Step 1: Uroporphyrinogen III => Precorrin 2. 2 S-Adenosyl-L-methionine + Uroporphyrinogen III <=> 2 S-Adenosyl-L-homocysteine + Precorrin 2 (R03194, EC 2.1.1.107). Catalysed by uroporphyrin-III C-methyltransferase: cobA (MchiMG62_11090).
Step 2: Precorrin 2 => Sirohydrochlorin. Precorrin 2 + NAD+ <=> Sirohydrochlorin + NADH + H+ (R03947, EC 1.3.1.76). Catalysed by precorrin-2 dehydrogenase: MchiMG62_11040.
Step 3: Sirohydrochlorin => Cobalt-sirohydrochlorin. Sirohydrochlorin + Cobalt ion <=> Cobalt-sirohydrochlorin + 2 H+ (R05807, EC 4.99.1.3). Catalysed by sirohydrochlorin cobalto/nickelchelatase: MchiMG62_19330.
Step 4: Cobalt-sirohydrochlorin => Cobalt-factor III. Cobalt-sirohydrochlorin + S-Adenosyl-L-methionine <=> Cobalt-factor III + S-Adenosyl-L-homocysteine (R05808, EC 2.1.1.151). Catalysed by precorrin-2/cobalt-factor-2 C20-methyltransferase: MchiMG62_06330.
Step 5: Cobalt-factor III => Cobalt-precorrin 4. S-Adenosyl-L-methionine + Cobalt-factor III + Reduced acceptor <=> S-Adenosyl-L-homocysteine + Cobalt-precorrin 4 + Acceptor (R11580, EC 2.1.1.272). Catalysed by precorrin-3B C17-methyltransferase / cobalt-factor III methyltransferase: cobJ (MchiMG62_06360).
Step 6: Cobalt-precorrin 4 => Cobalt-precorrin 5A. Cobalt-precorrin 4 + S-Adenosyl-L-methionine <=> Cobalt-precorrin 5A + S-Adenosyl-L-homocysteine (R05810, EC 2.1.1.271). Catalysed by precorrin-4/cobalt-precorrin-4 C11-methyltransferase: MchiMG62_06340.
Step 7: Cobalt-precorrin 5A => Cobalt-precorrin 5B. Cobalt-precorrin 5A + H2O <=> Cobalt-precorrin 5B + Acetaldehyde (R07772, EC 3.7.1.12). Catalysed by cobalt-precorrin 5A hydrolase: MchiMG62_06350.
Step 8: Cobalt-precorrin 5B => Cobalt-precorrin 6. Cobalt-precorrin 5B + S-Adenosyl-L-methionine <=> Cobalt-precorrin 6 + S-Adenosyl-L-homocysteine (R07773, EC 2.1.1.195). Catalysed by cobalt-precorrin-5B (C1)-methyltransferase: MchiMG62_06380.
Step 9: Cobalt-precorrin 6 => Cobalt-dihydro-precorrin 6. Reaction R05812.
Step 10: Cobalt-dihydro-precorrin 6 => Cobalt-precorrin 7. Cobalt-dihydro-precorrin 6 + S-Adenosyl-L-methionine <=> Cobalt-precorrin 7 + S-Adenosyl-L-homocysteine + CO2 (R07774, EC 2.1.1.196). Catalysed by cobalt-precorrin-6B (C15)-methyltransferase: cbiT (MchiMG62_06320).
Step 11: Cobalt-precorrin 7 => Cobalt-precorrin 8. Cobalt-precorrin 7 + S-Adenosyl-L-methionine <=> Cobalt-precorrin 8 + S-Adenosyl-L-homocysteine (R07775, EC 2.1.1.289). Catalysed by cobalt-precorrin-7 (C5)-methyltransferase: cbiE (MchiMG62_06390).
Step 12: Cobalt-precorrin 8 <=> Cobyrinate (R05814, EC 5.4.99.60). Catalysed by precorrin-8X/cobalt-precorrin-8 methylmutase: MchiMG62_06370.
Step 13: Cobyrinate => Cob(II)yrinate a,c diamide. Cobyrinate + 2 L-Glutamine + 2 ATP + 2 H2O <=> Cob(II)yrinate a,c diamide + 2 L-Glutamate + 2 ADP + 2 Orthophosphate (R05815, EC 6.3.5.11). Catalysed by cobyrinic acid a,c-diamide synthase: MchiMG62_06560.

Heme biosynthesis, plants and bacteria, glutamate => heme (module M00121, partly present)
Step 1: L-Glutamate => L-Glutamyl-tRNA(Glu). tRNA(Glu) + L-Glutamate + ATP <=> L-Glutamyl-tRNA(Glu) + Diphosphate + AMP (R05578, EC 6.1.1.17). Catalysed by glutamyl-tRNA synthetase: MchiMG62_20800.
Step 2: L-Glutamyl-tRNA(Glu) => (S)-4-Amino-5-oxopentanoate. L-Glutamyl-tRNA(Glu) + NADPH + H+ <=> (S)-4-Amino-5-oxopentanoate + tRNA(Glu) + NADP+ (R04109, EC 1.2.1.70). Catalysed by glutamyl-tRNA reductase: MchiMG62_11050.
Step 3: (S)-4-Amino-5-oxopentanoate => 5-Aminolevulinate. 5-Aminolevulinate <=> (S)-4-Amino-5-oxopentanoate (R02272, EC 5.4.3.8). Catalysed by glutamate-1-semialdehyde 2,1-aminomutase: hemL (MchiMG62_11070).
Step 4: 5-Aminolevulinate => Porphobilinogen. 2 5-Aminolevulinate <=> Porphobilinogen + 2 H2O (R00036, EC 4.2.1.24). Catalysed by porphobilinogen synthase: MchiMG62_11060.
Step 5: Porphobilinogen => Hydroxymethylbilane. 4 Porphobilinogen + H2O <=> Hydroxymethylbilane + 4 Ammonia (R00084, EC 2.5.1.61). Catalysed by hydroxymethylbilane synthase: MchiMG62_11080.
Step 6: Hydroxymethylbilane => Uroporphyrinogen III. Hydroxymethylbilane <=> Uroporphyrinogen III + H2O (R03165, EC 4.2.1.75). Catalysed by uroporphyrinogen-III synthase: MchiMG62_06650.
Step 7: Uroporphyrinogen III => Coproporphyrinogen III. Reaction R03197.
Step 8: Coproporphyrinogen III => Protoporphyrinogen IX. Reaction R03220 or R06895.
Step 9: Protoporphyrinogen IX => Protoporphyrin. Protoporphyrinogen IX + 3 Quinone <=> Protoporphyrin + 3 Hydroquinone (R09489, EC 1.3.5.3). Catalysed by menaquinone-dependent protoporphyrinogen oxidase: MchiMG62_21270.
Step 10: Protoporphyrin => Heme. Reaction R00310.

Cobalamin biosynthesis, aerobic, uroporphyrinogen III => precorrin 2 => cobyrinate a,c-diamide (module M00925, partly present)
Step 1: Uroporphyrinogen III => Precorrin 2. Reaction R03194 (cobA), as in step 1 of module M00924.
Step 2: Precorrin 2 => Precorrin 3A. S-Adenosyl-L-methionine + Precorrin 2 <=> S-Adenosyl-L-homocysteine + Precorrin 3A + H+ (R03948, EC 2.1.1.130). Catalysed by precorrin-2/cobalt-factor-2 C20-methyltransferase: MchiMG62_06330.
Step 3: Precorrin 3A => Precorrin 3B. Reaction R05217.
Step 4: Precorrin 3B => Precorrin 4. S-Adenosyl-L-methionine + Precorrin 3B <=> S-Adenosyl-L-homocysteine + Precorrin 4 (R05180, EC 2.1.1.131). Catalysed by precorrin-3B C17-methyltransferase / cobalt-factor III methyltransferase: cobJ.
Step 5: Precorrin 4 => Precorrin 5. S-Adenosyl-L-methionine + Precorrin 4 <=> S-Adenosyl-L-homocysteine + Precorrin 5 (R05181, EC 2.1.1.133). Catalysed by precorrin-4/cobalt-precorrin-4 C11-methyltransferase: MchiMG62_06340.
Step 6: Precorrin 5 => Precorrin 6X. Reaction R05219.
Step 7: Precorrin 6X => Precorrin 6Y. Reaction R05150.
Step 8: Precorrin 6Y => Precorrin 8X. Reaction R05149.
Step 9: Precorrin 8X <=> Hydrogenobyrinate (R05177, EC 5.4.99.61). Catalysed by precorrin-8X/cobalt-precorrin-8 methylmutase: MchiMG62_06370.
Step 10: Hydrogenobyrinate => Hydrogenobyrinate a,c diamide. Hydrogenobyrinate + 2 L-Glutamine + 2 ATP + 2 H2O <=> Hydrogenobyrinate a,c diamide + 2 Orthophosphate + 2 L-Glutamate + 2 ADP (R05224, EC 6.3.5.9). Catalysed by cobyrinic acid a,c-diamide synthase: MchiMG62_06560.
Step 11: Hydrogenobyrinate a,c diamide => Cob(II)yrinate a,c diamide. Hydrogenobyrinate a,c diamide + Cobalt ion + ATP + H2O <=> Cob(II)yrinate a,c diamide + Orthophosphate + ADP + H+ (R05227, EC 6.6.1.2). Catalysed by cobaltochelatase CobN: MchiMG62_20950.

De novo pyrimidine biosynthesis, glutamine (+ PRPP) => UMP (module M00051, partly present)
Step 1: L-Glutamine => Carbamoyl phosphate. 2 ATP + L-Glutamine + HCO3- + H2O <=> 2 ADP + Orthophosphate + L-Glutamate + Carbamoyl phosphate (R00575, EC 6.3.5.5). Catalysed by carbamoyl-phosphate synthase large subunit: MchiMG62_11150; carbamoyl-phosphate synthase small subunit: MchiMG62_11140.
Step 2: Carbamoyl phosphate => N-Carbamoyl-L-aspartate. Carbamoyl phosphate + L-Aspartate <=> Orthophosphate + N-Carbamoyl-L-aspartate (R01397, EC 2.1.3.2). Catalysed by aspartate carbamoyltransferase catalytic subunit: MchiMG62_18560.
Step 3: N-Carbamoyl-L-aspartate => (S)-Dihydroorotate. (S)-Dihydroorotate + H2O <=> N-Carbamoyl-L-aspartate (R01993, EC 3.5.2.3). Catalysed by dihydroorotase: MchiMG62_11430.
Step 4: (S)-Dihydroorotate => Orotate. (S)-Dihydroorotate + NAD+ <=> Orotate + H+ + NADH (R01869, EC 1.3.1.14). Catalysed by dihydroorotate dehydrogenase (NAD+) catalytic subunit: MchiMG62_09250.
Step 5: Orotate + 5-Phospho-alpha-D-ribose 1-diphosphate => Orotidine 5'-phosphate. Orotidine 5'-phosphate + Diphosphate <=> Orotate + 5-Phospho-alpha-D-ribose 1-diphosphate (R01870, EC 2.4.2.10). Catalysed by orotate phosphoribosyltransferase: MchiMG62_11250.
Step 6: Orotidine 5'-phosphate => UMP. Orotidine 5'-phosphate <=> UMP + CO2 (R00965, EC 4.1.1.23). Catalysed by orotidine-5'-phosphate decarboxylase: pyrF (MchiMG62_00800).

Coenzyme A biosynthesis, archaea, 2-oxoisovalerate => 4-phosphopantoate => CoA (module M00914, partly present)
Step 1: 3-Methyl-2-oxobutanoic acid => 2-Dehydropantoate. Reaction R01226.
Step 2: 2-Dehydropantoate => (R)-Pantoate. (R)-Pantoate + NADP+ <=> 2-Dehydropantoate + NADPH + H+ (R02472, EC 1.1.1.169). Catalysed by 2-dehydropantoate 2-reductase: MchiMG62_01120, panE1 (MchiMG62_09210).
Step 3: (R)-Pantoate => (R)-4-Phosphopantoate. ATP + (R)-Pantoate <=> ADP + (R)-4-Phosphopantoate (R09378, EC 2.7.1.169). Catalysed by pantoate kinase: MchiMG62_14310.
Step 4: (R)-4-Phosphopantoate => D-4'-Phosphopantothenate. ATP + (R)-4-Phosphopantoate + beta-Alanine <=> AMP + Diphosphate + D-4'-Phosphopantothenate (R09379, EC 6.3.2.36). Catalysed by 4-phosphopantoate---beta-alanine ligase: MchiMG62_14300.
Step 5: D-4'-Phosphopantothenate => (R)-4'-Phosphopantothenoyl-L-cysteine. CTP + D-4'-Phosphopantothenate + L-Cysteine <=> CMP + Diphosphate + (R)-4'-Phosphopantothenoyl-L-cysteine (R04231, EC 6.3.2.5). Catalysed by phosphopantothenoylcysteine decarboxylase / phosphopantothenate---cysteine ligase: MchiMG62_14320.
Step 6: (R)-4'-Phosphopantothenoyl-L-cysteine => Pantetheine 4'-phosphate. (R)-4'-Phosphopantothenoyl-L-cysteine <=> Pantetheine 4'-phosphate + CO2 (R03269, EC 4.1.1.36). Catalysed by phosphopantothenoylcysteine decarboxylase / phosphopantothenate---cysteine ligase: MchiMG62_14320.
Step 7: Pantetheine 4'-phosphate => Dephospho-CoA. ATP + Pantetheine 4'-phosphate <=> Diphosphate + Dephospho-CoA (R03035, EC 2.7.7.3). Catalysed by pantetheine-phosphate adenylyltransferase: MchiMG62_18540.
Step 8: Dephospho-CoA => CoA. GTP + Dephospho-CoA <=> GDP + CoA (R12608, EC 2.7.1.237). Catalysed by GTP-dependent dephospho-CoA kinase: MchiMG62_25630.

NAD biosynthesis, aspartate => quinolinate => NAD (module M00115, partly present)
Step 1: L-Aspartate => Iminoaspartate. L-Aspartate + NAD+ <=> Iminoaspartate + NADH + H+ (R07410, EC 1.4.1.21). Catalysed by aspartate dehydrogenase: MchiMG62_09500. Alternatively: L-Aspartate + NADP+ <=> Iminoaspartate + NADPH + H+ (R07407, EC 1.4.1.21). Catalysed by aspartate dehydrogenase: MchiMG62_09500.
Step 2: Iminoaspartate => Quinolinate. Quinolinate + 2 H2O + Orthophosphate <=> Iminoaspartate + Glycerone phosphate (R04292, EC 2.5.1.72). Catalysed by quinolinate synthase: MchiMG62_09510, MchiMG62_15340.
Step 3: Quinolinate => Nicotinate D-ribonucleotide. Nicotinate D-ribonucleotide + Diphosphate + CO2 <=> Quinolinate + 5-Phospho-alpha-D-ribose 1-diphosphate (R03348, EC 2.4.2.19). Catalysed by nicotinate-nucleotide pyrophosphorylase (carboxylating): MchiMG62_09520.
Step 4: Nicotinate D-ribonucleotide => Deamino-NAD+. Reaction R03005.
Step 5: Deamino-NAD+ => NAD+. ATP + Deamino-NAD+ + L-Glutamine + H2O <=> AMP + Diphosphate + NAD+ + L-Glutamate (R00257, EC 6.3.5.1). Catalysed by NAD+ synthase (glutamine-hydrolysing): nadE (MchiMG62_16270).

Riboflavin biosynthesis, fungi, GTP => riboflavin/FMN/FAD (module M00911, partly present)
Step 1: GTP => 2,5-Diamino-6-(5-phospho-D-ribosylamino)pyrimidin-4(3H)-one. Reaction R00425.
Step 2: 2,5-Diamino-6-(5-phospho-D-ribosylamino)pyrimidin-4(3H)-one => 2,5-Diamino-6-(5-phospho-D-ribitylamino)pyrimidin-4(3H)-one. 2,5-Diamino-6-(5-phospho-D-ribosylamino)pyrimidin-4(3H)-one + NADH + H+ <=> 2,5-Diamino-6-(5-phospho-D-ribitylamino)pyrimidin-4(3H)-one + NAD+ (R09375, EC 1.1.1.302). Catalysed by 2,5-diamino-6-(ribosylamino)-4(3H)-pyrimidinone 5'-phosphate reductase: MchiMG62_05740, ribD2 (MchiMG62_15920), MchiMG62_23370. Alternatively: 2,5-Diamino-6-(5-phospho-D-ribosylamino)pyrimidin-4(3H)-one + NADPH + H+ <=> 2,5-Diamino-6-(5-phospho-D-ribitylamino)pyrimidin-4(3H)-one + NADP+ (R09376, EC 1.1.1.302). Catalysed by 2,5-diamino-6-(ribosylamino)-4(3H)-pyrimidinone 5'-phosphate reductase: MchiMG62_05740, ribD2, MchiMG62_23370.
Step 3: 2,5-Diamino-6-(5-phospho-D-ribitylamino)pyrimidin-4(3H)-one => 5-Amino-6-(5'-phospho-D-ribitylamino)uracil. Reaction R09377.
Step 4: 5-Amino-6-(5'-phospho-D-ribitylamino)uracil => 5-Amino-6-(1-D-ribitylamino)uracil. Reaction R07280.
Step 5: New starting compound: D-Ribulose 5-phosphate => L-3,4-Dihydroxybutan-2-one 4-phosphate. D-Ribulose 5-phosphate <=> L-3,4-Dihydroxybutan-2-one 4-phosphate + Formate (R07281, EC 4.1.99.12). Catalysed by 3,4-dihydroxy 2-butanone 4-phosphate synthase: ribB (MchiMG62_00880).
Step 6: 5-Amino-6-(1-D-ribitylamino)uracil + L-3,4-Dihydroxybutan-2-one 4-phosphate => 6,7-Dimethyl-8-(D-ribityl)lumazine. 5-Amino-6-(1-D-ribitylamino)uracil + L-3,4-Dihydroxybutan-2-one 4-phosphate <=> 6,7-Dimethyl-8-(D-ribityl)lumazine + 2 H2O + Orthophosphate (R04457, EC 2.5.1.78). Catalysed by 6,7-dimethyl-8-ribityllumazine synthase: MchiMG62_02490.
Step 7: 6,7-Dimethyl-8-(D-ribityl)lumazine => Riboflavin. 2 6,7-Dimethyl-8-(D-ribityl)lumazine <=> Riboflavin + 5-Amino-6-(1-D-ribitylamino)uracil (R00066, EC 2.5.1.9). Catalysed by riboflavin synthase: MchiMG62_02480.
Step 8: Riboflavin => FMN. Reaction R00549.
Step 9: FMN => FAD. Reaction R00161.

Methanofuran biosynthesis (module M00935, partly present)
Step 1: D-Glyceraldehyde 3-phosphate => (5-Formylfuran-3-yl)methyl phosphate. (5-Formylfuran-3-yl)methyl phosphate + Orthophosphate + 2 H2O <=> 2 D-Glyceraldehyde 3-phosphate (R10935, EC 4.2.3.153). Catalysed by (5-formylfuran-3-yl)methyl phosphate synthase: MchiMG62_18810.
Step 2: (5-Formylfuran-3-yl)methyl phosphate => [5-(Aminomethyl)furan-3-yl]methyl phosphate. Reaction R11038.
Step 3: [5-(Aminomethyl)furan-3-yl]methyl phosphate => [5-(Aminomethyl)furan-3-yl]methyl diphosphate. [5-(Aminomethyl)furan-3-yl]methyl phosphate + ATP <=> [5-(Aminomethyl)furan-3-yl]methyl diphosphate + ADP (R11039, EC 2.7.4.31). Catalysed by 5-(aminomethyl)-3-furanmethanol phosphate kinase: MchiMG62_01570.
Step 4: New starting compound: L-Tyrosine => Tyramine. L-Tyrosine <=> Tyramine + CO2 (R00736, EC 4.1.1.25). Catalysed by tyrosine decarboxylase / aspartate 1-decarboxylase: MchiMG62_21500.
Step 5: Tyramine => gamma-Glutamyltyramine. ATP + Tyramine + L-Glutamate <=> ADP + Orthophosphate + gamma-Glutamyltyramine (R10902, EC 6.3.4.24). Catalysed by tyramine---L-glutamate ligase: MchiMG62_15810.
Step 6: [5-(Aminomethyl)furan-3-yl]methyl diphosphate + gamma-Glutamyltyramine => (4-{4-[2-(gamma-L-Glutamylamino)ethyl]phenoxymethyl}furan-2-yl)methanamine. [5-(Aminomethyl)furan-3-yl]methyl diphosphate + gamma-Glutamyltyramine <=> (4-{4-[2-(gamma-L-Glutamylamino)ethyl]phenoxymethyl}furan-2-yl)methanamine + Diphosphate (R11040, EC 2.5.1.131). Catalysed by (4-(4-[2-(gamma-L-glutamylamino)ethyl]phenoxymethyl)furan-2-yl)methanamine synthase: MchiMG62_15800.

Coenzyme F430 biosynthesis, sirohydrochlorin => coenzyme F430 (module M00836, partly present)
Step 1: Sirohydrochlorin => Nickel-sirohydrochlorin. Sirohydrochlorin + Nickel(2+) <=> Nickel-sirohydrochlorin + 2 H+ (R11626, EC 4.99.1.11). Catalysed by sirohydrochlorin cobalto/nickelchelatase: MchiMG62_19330.
Step 2: Nickel-sirohydrochlorin => Nickel-sirohydrochlorin a,c-diamide. Nickel-sirohydrochlorin + 2 ATP + 2 L-Glutamine + 2 H2O <=> Nickel-sirohydrochlorin a,c-diamide + 2 ADP + 2 L-Glutamate + 2 Orthophosphate (R11627, EC 6.3.5.12). Catalysed by Ni-sirohydrochlorin a,c-diamide synthase: MchiMG62_19360.
Step 3: Nickel-sirohydrochlorin a,c-diamide => 15,17(3)-Seco-F430-17(3)-acid. ATP + Nickel-sirohydrochlorin a,c-diamide + 3 Reduced acceptor + H2O <=> ADP + Orthophosphate + 15,17(3)-Seco-F430-17(3)-acid + 3 Acceptor (R11628, EC 6.3.3.7). Catalysed by Ni-sirohydrochlorin a,c-diamide reductive cyclase subunit CfbD: MchiMG62_19350.
Step 4: 15,17(3)-Seco-F430-17(3)-acid => Coenzyme F430. 15,17(3)-Seco-F430-17(3)-acid + ATP <=> Coenzyme F430 + ADP + Orthophosphate (R11629, EC 6.4.1.9). Catalysed by coenzyme F430 synthetase: MchiMG62_19340.

C1-unit interconversion, prokaryotes (module M00140, partly present)
Step 1: Tetrahydrofolate => 5,10-Methylenetetrahydrofolate. 5,10-Methylenetetrahydrofolate + Glycine + H2O <=> Tetrahydrofolate + L-Serine (R00945, EC 2.1.2.1). Catalysed by glycine hydroxymethyltransferase: glyA (MchiMG62_21360).
Step 2: 5,10-Methylenetetrahydrofolate <=> 5,10-Methenyltetrahydrofolate. 5,10-Methylenetetrahydrofolate + NADP+ <=> 5,10-Methenyltetrahydrofolate + NADPH (R01220, EC 1.5.1.5). Catalysed by methylenetetrahydrofolate dehydrogenase (NADP+) / methenyltetrahydrofolate cyclohydrolase: folD (MchiMG62_21370).
Step 3: 5,10-Methenyltetrahydrofolate <=> 10-Formyltetrahydrofolate. 5,10-Methenyltetrahydrofolate + H2O <=> 10-Formyltetrahydrofolate + H+ (R01655, EC 3.5.4.9). Catalysed by methylenetetrahydrofolate dehydrogenase (NADP+) / methenyltetrahydrofolate cyclohydrolase: folD.
Step 4: 10-Formyltetrahydrofolate => Tetrahydrofolate. Reaction R00943.

Further reactions
Adenylyl-[sulfur-carrier protein] => Thiocarboxy-[sulfur-carrier protein]. [Enzyme]-S-sulfanylcysteine + Adenylyl-[sulfur-carrier protein] + Reduced acceptor <=> AMP + Thiocarboxy-[sulfur-carrier protein] + [Enzyme]-cysteine + Acceptor (R07461, EC 2.8.1.4). Catalysed by tRNA uracil 4-sulfurtransferase: MchiMG62_18010.
1,4-Dihydroxy-2-naphthoate + all-trans-Polyprenyl diphosphate => Demethylmenaquinol. all-trans-Polyprenyl diphosphate + 1,4-Dihydroxy-2-naphthoate <=> Demethylmenaquinol + Diphosphate + CO2 (R10757, EC 2.5.1.74). Catalysed by 1,4-dihydroxy-2-naphthoate polyprenyltransferase: MchiMG62_01200.
4-Hydroxy-3-polyprenylbenzoate => 2-Polyprenylphenol. 2-Polyprenylphenol + CO2 <=> 4-Hydroxy-3-polyprenylbenzoate (R04985, EC 4.1.1.98). Catalysed by flavin prenyltransferase: MchiMG62_24490.
Adenosyl cobyrinate a,c diamide => Adenosyl cobyrinate hexaamide. Adenosyl cobyrinate a,c diamide + 4 L-Glutamine + 4 ATP + 4 H2O <=> Adenosyl cobyrinate hexaamide + 4 L-Glutamate + 4 Orthophosphate + 4 ADP (R05225, EC 6.3.5.10). Catalysed by adenosylcobyric acid synthase: MchiMG62_23080.
Adenosyl cobyrinate hexaamide => Adenosyl cobinamide. ATP + Adenosyl cobyrinate hexaamide + (R)-1-Aminopropan-2-ol <=> ADP + Orthophosphate + Adenosyl cobinamide (R07302, EC 6.3.1.10). Catalysed by adenosylcobinamide-phosphate synthase: MchiMG62_02190.
Adenosyl cobyrinate hexaamide => Adenosyl cobinamide phosphate. Adenosyl cobyrinate hexaamide + D-1-Aminopropan-2-ol O-phosphate + ATP <=> Adenosyl cobinamide phosphate + ADP + Orthophosphate (R06529, EC 6.3.1.10). Catalysed by adenosylcobinamide-phosphate synthase: MchiMG62_02190.
Adenosine-GDP-cobinamide + alpha-Ribazole => Cobamide coenzyme. Cobamide coenzyme + GMP <=> Adenosine-GDP-cobinamide + alpha-Ribazole (R05223, EC 2.7.8.26). Catalysed by adenosylcobinamide-GDP ribazoletransferase: MchiMG62_08560.
L-Formylkynurenine => L-Kynurenine. L-Formylkynurenine + H2O <=> Formate + L-Kynurenine (R01959, EC 3.5.1.9). Catalysed by arylformamidase: kynB (MchiMG62_25430).
D-Mannose 1-phosphate => GDP-mannose. GTP + D-Mannose 1-phosphate <=> Diphosphate + GDP-mannose (R00885, EC 2.7.7.13). Catalysed by mannose-1-phosphate guanylyltransferase: MchiMG62_23020.
6-(Hydroxymethyl)-7,8-dihydropterin => Dihydropteroate. 6-(Hydroxymethyl)-7,8-dihydropterin + 4-Aminobenzoate <=> Dihydropteroate + H2O (R03066, EC 2.5.1.15). Catalysed by dihydropteroate synthase: MchiMG62_21380.
6-Hydroxymethyl-7,8-dihydropterin diphosphate => Dihydropteroate. 6-Hydroxymethyl-7,8-dihydropterin diphosphate + 4-Aminobenzoate <=> Diphosphate + Dihydropteroate (R03067, EC 2.5.1.15). Catalysed by dihydropteroate synthase: MchiMG62_21380.
D-Glucose 1-phosphate => UDP-glucose. UTP + D-Glucose 1-phosphate <=> Diphosphate + UDP-glucose (R00289, EC 2.7.7.9). Catalysed by UTP--glucose-1-phosphate uridylyltransferase: galU (MchiMG62_18300).
UDP-glucose => UDP-glucuronate. UDP-glucose + H2O + 2 NAD+ <=> UDP-glucuronate + 2 NADH + 2 H+ (R00286, EC 1.1.1.22). Catalysed by UDPglucose 6-dehydrogenase: MchiMG62_18310.
L-Valine <=> 3-Methyl-2-oxobutanoic acid. L-Valine + 2-Oxoglutarate <=> 3-Methyl-2-oxobutanoic acid + L-Glutamate (R01214, EC 2.6.1.42). Catalysed by branched-chain amino acid aminotransferase: MchiMG62_19370.
L-Aspartate => beta-Alanine. L-Aspartate <=> beta-Alanine + CO2 (R00489, EC 4.1.1.11). Catalysed by tyrosine decarboxylase / aspartate 1-decarboxylase: MchiMG62_21500.
D-Ribose 5-phosphate + D-Glyceraldehyde 3-phosphate + L-Glutamine => Pyridoxal phosphate. D-Ribose 5-phosphate + D-Glyceraldehyde 3-phosphate + L-Glutamine <=> Pyridoxal phosphate + L-Glutamate + 3 H2O + Orthophosphate (R10089, EC 4.3.3.6). Catalysed by pyridoxal 5'-phosphate synthase pdxS subunit: MchiMG62_02200; pyridoxal 5'-phosphate synthase pdxT subunit: pdxT (MchiMG62_02210).
7,8-Dihydroneopterin 3'-triphosphate => 6-Pyruvoyltetrahydropterin. 7,8-Dihydroneopterin 3'-triphosphate <=> 6-Pyruvoyltetrahydropterin + Triphosphate (R04286, EC 4.2.3.12). Catalysed by 6-pyruvoyltetrahydropterin/6-carboxytetrahydropterin synthase: MchiMG62_25250.
4-Methyl-5-(2-phosphooxyethyl)thiazole + 4-Amino-5-hydroxymethyl-2-methylpyrimidine diphosphate => Thiamin monophosphate. 4-Amino-5-hydroxymethyl-2-methylpyrimidine diphosphate + 4-Methyl-5-(2-phosphooxyethyl)thiazole <=> Diphosphate + Thiamin monophosphate (R03223, EC 2.5.1.3). Catalysed by thiamine-phosphate pyrophosphorylase: thiE.
NAD+ => NADP+. ATP + NAD+ <=> ADP + NADP+ (R00104, EC 2.7.1.23). Catalysed by NAD+ kinase: MchiMG62_10910.
6-Hydroxymethyl-7,8-dihydropterin diphosphate => N-[(7,8-Dihydropterin-6-yl)methyl]-4-(beta-D-ribofuranosyl)aniline 5'-phosphate. 6-Hydroxymethyl-7,8-dihydropterin diphosphate + 4-(beta-D-Ribofuranosyl)aniline 5'-phosphate <=> N-[(7,8-Dihydropterin-6-yl)methyl]-4-(beta-D-ribofuranosyl)aniline 5'-phosphate + Diphosphate (R10339, EC 2.5.1.105). Catalysed by 7,8-dihydropterin-6-yl-methyl-4-(beta-D-ribofuranosyl)aminobenzene 5'-phosphate synthase: MchiMG62_20330, MchiMG62_25070.
4-Amino-5-hydroxymethyl-2-methylpyrimidine => 4-Amino-2-methyl-5-(phosphooxymethyl)pyrimidine. ATP + 4-Amino-5-hydroxymethyl-2-methylpyrimidine <=> ADP + 4-Amino-2-methyl-5-(phosphooxymethyl)pyrimidine (R03471, EC 2.7.1.49). Catalysed by hydroxymethylpyrimidine/phosphomethylpyrimidine kinase: MchiMG62_14220.
5-(2-Hydroxyethyl)-4-methylthiazole => 4-Methyl-5-(2-phosphooxyethyl)thiazole. ATP + 5-(2-Hydroxyethyl)-4-methylthiazole <=> ADP + 4-Methyl-5-(2-phosphooxyethyl)thiazole (R04448, EC 2.7.1.50). Catalysed by hydroxyethylthiazole kinase: thiM (MchiMG62_03890).
Enzyme N6-(dihydrolipoyl)lysine <=> Enzyme N6-(lipoyl)lysine. Enzyme N6-(dihydrolipoyl)lysine + NAD+ <=> Enzyme N6-(lipoyl)lysine + NADH + H+ (R07618, EC 1.8.1.4). Catalysed by dihydrolipoyl dehydrogenase: MchiMG62_06140.
L-Methionine => S-Adenosyl-L-methionine. Orthophosphate + Diphosphate + S-Adenosyl-L-methionine <=> ATP + L-Methionine + H2O (R00177, EC 2.5.1.6). Catalysed by S-adenosylmethionine synthetase: MchiMG62_09690.
Nicotinate => Nicotinate D-ribonucleotide. Nicotinate D-ribonucleotide + Diphosphate + ADP + Orthophosphate <=> Nicotinate + 5-Phospho-alpha-D-ribose 1-diphosphate + ATP + H2O + H+ (R01724, EC 6.3.4.21). Catalysed by nicotinate phosphoribosyltransferase: MchiMG62_12330.
5,6,7,8-Tetrahydromethanopterin => Tetrahydrosarcinapterin. ATP + 5,6,7,8-Tetrahydromethanopterin + L-Glutamate <=> ADP + Orthophosphate + Tetrahydrosarcinapterin (R09594, EC 6.3.2.33). Catalysed by tetrahydromethanopterin:alpha-L-glutamate ligase: MchiMG62_11390.
L-Cysteine => [Enzyme]-S-sulfanylcysteine. [Enzyme]-cysteine + L-Cysteine <=> [Enzyme]-S-sulfanylcysteine + L-Alanine (R07460, EC 2.8.1.7). Catalysed by cysteine desulfurase: nifS_1 (MchiMG62_01370), nifS_2 (MchiMG62_15220), nifS_3 (MchiMG62_22130).

Modules complete in this genome
Adenine ribonucleotide biosynthesis, IMP => ADP,ATP (M00049)
Pyrimidine ribonucleotide biosynthesis, UMP => UDP/UTP,CDP/CTP (M00052)
F420 biosynthesis, archaea (M00378)
2-Oxocarboxylic acid chain extension, 2-oxoglutarate => 2-oxoadipate => 2-oxopimelate => 2-oxosuberate (M00608)
Heme biosynthesis, archaea, siroheme => heme (M00847)
Molybdenum cofactor biosynthesis, GTP => molybdenum cofactor (M00880)
Pyridoxal phosphate biosynthesis, R5P + glyceraldehyde-3P + glutamine => pyridoxal-P (M00916)
Thiamine biosynthesis, archaea, AIR (+ NAD+) => TMP/TPP (M00896)
